Amino sugar and nucleotide sugar metabolism in Lacticaseibacillus paracasei
Subsystem of Lactobacillus paracasei strain 1316.rep1_LPAR (Tjmoutinho/Lactobacillus), a genome-scale metabolic model of Lacticaseibacillus paracasei. It holds 13 reactions and 13 genes.
The model file names no subsystems; reactions are grouped by the subsystem or pathway that their identifiers have in BiGG, VMH, KEGG or MetaCyc, so a group may be only a fragment of its pathway.

reaction | equation | compartment | EC | gene rule | PMID
CDP-3,6-dideoxy-D-glucose 2-epimerase | CDPparatose ⇌ CDPtyvelose | cytosol | 5.1.3.10 | 1597_._17_._peg_._47 | -
N-Acetyl-D-glucosamine 1-phosphate 1,6-phosphomutase | N-Acetyl-D-glucosamine 6-phosphate ⇌ N-Acetyl-D-glucosamine1-phosphate | cytosol | 5.4.2.3 | 1597_._17_._peg_._1902 | -
UTP:N-acetyl-alpha-D-glucosamine-1-phosphate uridylyltransferase | UTP + N-Acetyl-D-glucosamine1-phosphate ⇌ PPi + UDP-N-acetylglucosamine | cytosol | 2.7.7.23 | (1597_._17_._peg_._1337 and 1597_._17_._peg_._1337) or 1597_._17_._peg_._270 | -
UDP-N-acetyl-D-glucosamine 2-epimerase | H2O + UDP-N-acetylglucosamine → UDP + N-Acetyl-D-mannosamine | cytosol | 3.2.1.183, 5.1.3.14 | 1597_._17_._peg_._47 | -
UDP-N-acetyl-D-glucosamine 4-epimerase | UDP-N-acetylglucosamine ⇌ UDP-N-acetyl-D-galactosamine | cytosol | 5.1.3.2, 5.1.3.7 | 1597_._17_._peg_._2600 or 1597_._17_._peg_._52 | -
UDP-N-acetyl-D-glucosamine 2-epimerase | UDP-N-acetylglucosamine ⇌ UDP-N-acetyl-D-mannosamine | cytosol | 5.1.3.14 | 1597_._17_._peg_._47 | -
Phosphoenolpyruvate:UDP-N-acetyl-D-glucosamine 1-carboxyvinyl-transferase | UDP-N-acetylglucosamine + Phosphoenolpyruvate ⇌ Phosphate + UDP-N-acetylglucosamine enolpyruvate | cytosol | 2.5.1.7 | 1597_._17_._peg_._1352 | -
UDP-N-acetylmuramate:NADP+ oxidoreductase | NADP + UDP-MurNAc ⇌ NADPH + H+ + UDP-N-acetylglucosamine enolpyruvate | cytosol | 1.1.1.158, 1.3.1.98 | 1597_._17_._peg_._2868 | -
N-Acetyl-D-glucosamine-6-phosphate amidohydrolase | H2O + N-Acetyl-D-glucosamine 6-phosphate ⇌ Acetate + D-Glucosamine phosphate | cytosol | 3.5.1.25 | 1597_._17_._peg_._296 | -
D-glucosamine-6-phosphate aminohydrolase (ketol isomerizing) | H2O + D-Glucosamine phosphate → NH3 + D-fructose-6-phosphate | cytosol | 3.5.99.6 | 1597_._17_._peg_._6 | -
D-Glucosamine 1-phosphate 1,6-phosphomutase | D-Glucosamine1-phosphate ⇌ D-Glucosamine phosphate | cytosol | 5.4.2.10 | 1597_._17_._peg_._2527 or 1597_._17_._peg_._2884 | -
Acetyl-CoA:D-glucosamine-1-phosphate N-acetyltransferase | Acetyl-CoA + D-Glucosamine1-phosphate → CoA + H+ + N-Acetyl-D-glucosamine1-phosphate | cytosol | 2.3.1.157 | 1597_._17_._peg_._1337 and 1597_._17_._peg_._1337 | -
ATP:D-galacturonate 1-phosphotransferase | ATP + D-Galacturonate ⇌ ADP + H+ + D-Galacturonate 1-phosphate | cytosol | 2.7.1.44 | 1597_._17_._peg_._624 | -

Genes: 1597_._17_._peg_._47, 1597_._17_._peg_._2600, 1597_._17_._peg_._52, 1597_._17_._peg_._1902, 1597_._17_._peg_._296, 1597_._17_._peg_._6, 1597_._17_._peg_._2868, 1597_._17_._peg_._1352, 1597_._17_._peg_._1337, 1597_._17_._peg_._624, 1597_._17_._peg_._2527, 1597_._17_._peg_._2884, 1597_._17_._peg_._270